A KEGG organism pathway
Organism: Rhodococcus sp. M8 (Prokaryotes > Bacteria > Actinomycetota > Rhodococcus)
Projected from a reference pathway through KEGG orthologs, so not all of it need apply to this organism.
Only part of this genome's gene assignments is listed here.

Reactions:
* 2-Bromomaleylacetate => 2-Maleylacetate. 2-Bromomaleylacetate + NADH + H+ <=> 2-Maleylacetate + NAD+ + Bromide (R07781, EC 1.3.1.32). Catalysed by maleylacetate reductase: ISO16_23435, ISO16_24620.
* Bromoxynil => 3,5-Dibromo-4-hydroxybenzamide. Bromoxynil + H2O <=> 3,5-Dibromo-4-hydroxybenzamide (R07780, EC 4.2.1.84). Catalysed by nitrile hydratase subunit alpha: nthA (ISO16_21745), nthA (ISO16_27990); nitrile hydratase subunit beta: nthB (ISO16_21750), nthB (ISO16_27985).
* 2-Fluorobenzoate => 2-Fluorocyclohexadiene-cis,cis-1,2-diol-1-carboxylate. 2-Fluorobenzoate + NADH + H+ + Oxygen <=> 2-Fluorocyclohexadiene-cis,cis-1,2-diol-1-carboxylate + NAD+ (R08100, EC 1.14.12.10). Catalysed by benzoate/toluate 1,2-dioxygenase subunit alpha: benA (ISO16_14865); benzoate/toluate 1,2-dioxygenase subunit beta: benB (ISO16_14870); benzoate/toluate 1,2-dioxygenase reductase component: ISO16_14875.
* 2-Fluorobenzoate => 6-Fluorocyclohexadiene-cis,cis-1,2-diol-1-carboxylate. 2-Fluorobenzoate + NADH + H+ + Oxygen <=> 6-Fluorocyclohexadiene-cis,cis-1,2-diol-1-carboxylate + NAD+ (R08101, EC 1.14.12.10). Catalysed by benzoate/toluate 1,2-dioxygenase subunit alpha: benA; benzoate/toluate 1,2-dioxygenase subunit beta: benB; benzoate/toluate 1,2-dioxygenase reductase component: ISO16_14875.
* 3-Fluorocatechol => 2-Fluoro-cis,cis-muconate. 3-Fluorocatechol + Oxygen <=> 2-Fluoro-cis,cis-muconate (R08114, EC 1.13.11.1). Catalysed by catechol 1,2-dioxygenase: catA (ISO16_09920), catA (ISO16_14820).
* 5-Fluoromuconolactone => 2-Maleylacetate. 5-Fluoromuconolactone + H2O <=> 2-Maleylacetate + Hydrofluoric acid (R08120, EC 3.1.1.45). Catalysed by carboxymethylenebutenolidase: ISO16_00225, ISO16_00410.
* 4-Fluorocatechol => 3-Fluoro-cis,cis-muconate. 4-Fluorocatechol + Oxygen <=> 3-Fluoro-cis,cis-muconate (R08115, EC 1.13.11.1). Catalysed by catechol 1,2-dioxygenase: catA.
* 4-Fluoromuconolactone => 2-Maleylacetate. 4-Fluoromuconolactone + H2O <=> 2-Maleylacetate + Hydrofluoric acid (R08121, EC 3.1.1.45). Catalysed by carboxymethylenebutenolidase: ISO16_00225, ISO16_00410.
* 3-Fluorobenzoate => 3-Fluorocyclohexadiene-cis,cis-1,2-diol-1-carboxylate. 3-Fluorobenzoate + NADH + Oxygen + H+ <=> 3-Fluorocyclohexadiene-cis,cis-1,2-diol-1-carboxylate + NAD+ (R08108, EC 1.14.12.10). Catalysed by benzoate/toluate 1,2-dioxygenase subunit alpha: benA; benzoate/toluate 1,2-dioxygenase subunit beta: benB; benzoate/toluate 1,2-dioxygenase reductase component: ISO16_14875.
* 3-Fluorobenzoate => 5-Fluorocyclohexadiene-cis,cis-1,2-diol-1-carboxylate. 3-Fluorobenzoate + NADH + H+ + Oxygen <=> 5-Fluorocyclohexadiene-cis,cis-1,2-diol-1-carboxylate + NAD+ (R08109, EC 1.14.12.10). Catalysed by benzoate/toluate 1,2-dioxygenase subunit alpha: benA; benzoate/toluate 1,2-dioxygenase subunit beta: benB; benzoate/toluate 1,2-dioxygenase reductase component: ISO16_14875.
* 4-Fluorobenzoate => 4-Fluorocyclohexadiene-cis,cis-1,2-diol-1-carboxylate. 4-Fluorobenzoate + NADH + H+ + Oxygen <=> 4-Fluorocyclohexadiene-cis,cis-1,2-diol-1-carboxylate + NAD+ (R08110, EC 1.14.12.10). Catalysed by benzoate/toluate 1,2-dioxygenase subunit alpha: benA; benzoate/toluate 1,2-dioxygenase subunit beta: benB; benzoate/toluate 1,2-dioxygenase reductase component: ISO16_14875.

The pathway described above: Fluorobenzoate degradation - Rhodococcus sp. M8
KEGG pathway rhmm00364
Class: Metabolism > Xenobiotics biodegradation and metabolism
